Pathway: Two-component system - Bartonella sp. Raccoon60
KEGG pathway barr02020
Organism: Bartonella sp. Raccoon60 (Prokaryotes > Bacteria > Alphaproteobacteria > Bartonella)
Projected from a reference pathway through KEGG orthologs, so not all of it need apply to this organism.
Class: Environmental Information Processing > Signal transduction

[Interactions and regulation (reference wiring, genes placed by orthology)]
  Potassium cation is linked to Bra60_010060 [envZ] (relation type not given).
  Bra60_010060 [envZ] activates Bra60_010050 [ompR] by phosphorylation.
  Nitrogen is linked to Bra60_007570 [ntrY] (relation type not given).
  Bra60_007570 [ntrY] activates Bra60_007560 [ntrX] by phosphorylation.
  Bra60_013970 [chvG] activates Bra60_013980 [chvI] by phosphorylation.
  Bra60_006480 [divK] activates Bra60_009470 [pleC].
  Bra60_006480 [divK] indirectly inhibits Bra60_006650 [cckA].
  Bra60_006650 [cckA] activates Bra60_010350 [chpT] by phosphorylation.
  Bra60_010350 [chpT] inhibits Bra60_005100 [cpdR] by phosphorylation.
  Bra60_010350 [chpT] activates Bra60_010340 [ctrA] by phosphorylation.

[Genes]
  Bra60_000560: phosphate ABC transporter substrate-binding protein, PhoT family [K02040]
  Bra60_010060: two-component system, OmpR family, osmolarity sensor histidine kinase EnvZ [K07638; EC 2.7.13.3]
  Bra60_010050: two-component system, OmpR family, phosphate regulon response regulator OmpR [K07659]
  Bra60_003220: serine protease Do [K04771; EC 3.4.21.107]
  Bra60_009520: serine protease Do [K04771; EC 3.4.21.107]
  Bra60_010550: flagellin [K02406]
  Bra60_008910: chemotaxis protein MotA [K02556]
  Bra60_005260: cytochrome c oxidase assembly protein subunit 15 [K02259; EC 1.17.99.9]
  Bra60_000010: chromosomal replication initiator protein DnaA [K02313]
  Bra60_013970: two-component system, OmpR family, sensor histidine kinase ChvG [K14980; EC 2.7.13.3]
  Bra60_013980: transcriptional regulator [K14981]
  Bra60_007190: nitrogen regulatory protein P-II family [K04751]
  Bra60_001100: L-glutamine synthetase [K01915; EC 6.3.1.2]
  Bra60_007200: L-glutamine synthetase [K01915; EC 6.3.1.2]
  Bra60_007570: PAS/PAC sensor signal transduction histidine kinase [K13598; EC 2.7.13.3]
  Bra60_007560: two-component system, NtrC family, nitrogen regulation response regulator NtrX [K13599]
  Bra60_009470: two-component system, cell cycle sensor histidine kinase PleC [K07716; EC 2.7.13.3]
  Bra60_006480: two-component system, cell cycle response regulator DivK [K11443]
  Bra60_006650: cell cycle control histidine kinase CckA [K13587; EC 2.7.13.3]
  Bra60_010350: histidine phosphotransferase ChpT [K13588]
  Bra60_010340: cell cycle transcriptional regulator CtrA [K13584]
  Bra60_005100: two-component system, cell cycle response regulator CpdR [K13589]
  Bra60_004060: amino acid ABC transporter ATP-binding protein, PAAT family/L-glutamate ABC transporter ATP-bindingprotein/L-aspartate ABC transporter ATP-binding protein [K10004; EC 7.4.2.1]
  Bra60_004070: amino acid ABC transporter membrane protein 2, PAAT family [K10002]
  Bra60_004080: amino acid ABC transporter membrane protein 1, PAAT family [K10003]
  Bra60_004090: amino acid ABC transporter substrate-binding protein, PAAT family [K10001]
  Bra60_000480: cytochrome c [K08738]
  Bra60_004030: outer membrane protein [K12340]
